AGORA 1.03 Acinetobacter calcoaceticus PHEA-2: Fatty acid synthesis (part 2 of 2)
Organism: Acinetobacter calcoaceticus PHEA-2
147 reactions and 32 genes.

80. 12-methyl-3-oxo-tridecanoyl-ACPNADP+ oxidoreductase (3OAR12M13)
   12-methyl-3-oxo-tridecanoyl-ACP + H+ + NADPH <-> 12-methyl-3-hydroxy-tridecanoyl-ACP + NADP+  (cytosol)
   Genes: g.3519.peg.1485 or g.3519.peg.809 or g.3519.peg.838 or g.3519.peg.1173 or g.3519.peg.3458 or g.3519.peg.2239 or g.3519.peg.1292 or g.3519.peg.1395 or g.3519.peg.3237 or g.3519.peg.1209 or g.3519.peg.3080

81. 12-methyl-trans-tridec-2-enoyl-ACPNAD+ oxidoreductase (A-specific) (EAR12M13x)
   12-methyl-trans-tridec-2-enoyl-ACP + H+ + NADH -> 12-methyl-tridecanoyl-ACP + NAD+  (cytosol)
   Genes: g.3519.peg.2705

82. 12-methyl-tridecanoyl-ACPmalonyl-[acyl-carrier-protein] C-acyltransferase (decarboxylating) (3OAS12M13)
   12-methyl-tridecanoyl-ACP + H+ + Malonyl-[acyl-carrier protein] -> 14-methyl-3-oxo-pentadecanoyl-ACP + acyl carrier protein + CO2  (cytosol)
   Genes: g.3519.peg.2182 and unknown gene

83. 14-methyl-3-oxo-pentadecanoyl-ACPNADP+ oxidoreductase (3OAR14M15)
   14-methyl-3-oxo-pentadecanoyl-ACP + H+ + NADPH <-> 14-methyl-3-hydroxy-pentadecanoyl-ACP + NADP+  (cytosol)
   Genes: g.3519.peg.1395 or g.3519.peg.3080 or g.3519.peg.3237 or g.3519.peg.1209 or g.3519.peg.1485 or g.3519.peg.838 or g.3519.peg.809 or g.3519.peg.1173 or g.3519.peg.3458 or g.3519.peg.2239 or g.3519.peg.1292

84. 14-methyl-trans-pentadec-2-enoyl-ACPNAD+ oxidoreductase (A-specific) (EAR14M15x)
   14-methyl-trans-pentadec-2-enoyl-ACP + H+ + NADH -> 14-methyl-pentadecanoyl-ACP + NAD+  (cytosol)
   Genes: g.3519.peg.2705

85. 4-methyl-trans-pent-2-enoyl-ACPNAD+ oxidoreductase (A-specific) (EAR4M5x)
   4-methyl-trans-pent-2-enoyl-ACP + H+ + NADH -> 4-methyl-pentanoyl-ACP + NAD+  (cytosol)
   Genes: g.3519.peg.2705

86. 4-methyl-pentanoyl-ACPmalonyl-[acyl-carrier-protein] C-acyltransferase (decarboxylating) (3OAS4M5)
   4-methyl-pentanoyl-ACP + H+ + Malonyl-[acyl-carrier protein] -> 6-methyl-3-oxo-heptanoyl-ACP + acyl carrier protein + CO2  (cytosol)
   Genes: unknown gene and g.3519.peg.2182

87. 6-methyl-3-oxo-heptanoyl-ACPNADP+ oxidoreductase (3OAR6M7)
   6-methyl-3-oxo-heptanoyl-ACP + H+ + NADPH <-> 6-methyl-3-hydroxy-heptanoyl-ACP + NADP+  (cytosol)
   Genes: g.3519.peg.1395 or g.3519.peg.3237 or g.3519.peg.3080 or g.3519.peg.1209 or g.3519.peg.1292 or g.3519.peg.1485 or g.3519.peg.838 or g.3519.peg.809 or g.3519.peg.1173 or g.3519.peg.2239 or g.3519.peg.3458

88. 6-methyl-trans-hept-2-enoyl-ACPNAD+ oxidoreductase (A-specific) (EAR6M7x)
   6-methyl-trans-hept-2-enoyl-ACP + H+ + NADH -> 6-methyl-heptanoyl-ACP + NAD+  (cytosol)
   Genes: g.3519.peg.2705

89. 6-methyl-heptanoyl-ACPmalonyl-[acyl-carrier-protein] C-acyltransferase (decarboxylating) (3OAS6M7)
   6-methyl-heptanoyl-ACP + H+ + Malonyl-[acyl-carrier protein] -> 8-methyl-3-oxo-nonanoyl-ACP + acyl carrier protein + CO2  (cytosol)
   Genes: unknown gene and g.3519.peg.2182

90. 8-methyl-3-oxo-nonanoyl-ACPNADP+ oxidoreductase (3OAR8M9)
   8-methyl-3-oxo-nonanoyl-ACP + H+ + NADPH <-> 8-methyl-3-hydroxy-nonanoyl-ACP + NADP+  (cytosol)
   Genes: g.3519.peg.1209 or g.3519.peg.3237 or g.3519.peg.3080 or g.3519.peg.1395 or g.3519.peg.1173 or g.3519.peg.2239 or g.3519.peg.3458 or g.3519.peg.1485 or g.3519.peg.838 or g.3519.peg.809 or g.3519.peg.1292

91. 8-methyl-trans-non-2-enoyl-ACPNAD+ oxidoreductase (A-specific) (EAR8M9x)
   8-methyl-trans-non-2-enoyl-ACP + H+ + NADH -> 8-methyl-nonanoyl-ACP + NAD+  (cytosol)
   Genes: g.3519.peg.2705

92. 8-methyl-nonanoyl-ACPmalonyl-[acyl-carrier-protein] C-acyltransferase (decarboxylating) (3OAS8M9)
   8-methyl-nonanoyl-ACP + H+ + Malonyl-[acyl-carrier protein] -> 10-methyl-3-oxo-undecanoyl-ACP + acyl carrier protein + CO2  (cytosol)
   Genes: unknown gene and g.3519.peg.2182

93. 10-methyl-3-oxo-undecanoyl-ACPNADP+ oxidoreductase (3OAR10M11)
   10-methyl-3-oxo-undecanoyl-ACP + H+ + NADPH <-> 10-methyl-3-hydroxy-undecanoyl-ACP + NADP+  (cytosol)
   Genes: g.3519.peg.838 or g.3519.peg.809 or g.3519.peg.1485 or g.3519.peg.2239 or g.3519.peg.3458 or g.3519.peg.1173 or g.3519.peg.1292 or g.3519.peg.1395 or g.3519.peg.3237 or g.3519.peg.3080 or g.3519.peg.1209

94. 3-hydroxyacyl-CoA dehydratase (3-hydroxyisobutyryl-CoA) (ECOAH12), EC 4.2.1.17
   2-Methylprop-2-enoyl-CoA + H2O -> (S)-3-Hydroxyisobutyryl-CoA  (cytosol)
   Genes: g.3519.peg.1827 or g.3519.peg.3157 or g.3519.peg.1959 or g.3519.peg.2570 or g.3519.peg.2245 or g.3519.peg.2846

95. 2-Methylprop-2-enoyl-CoA (2-Methylbut-2-enoyl-CoA) (ECOAH9)
   2-methylcrotonoyl-CoA(4-) + H2O <-> (2S,3S)-3-hydroxy-2-methylbutanoyl-CoA(4-)  (cytosol)
   Genes: (g.3519.peg.3157 or g.3519.peg.1827 or g.3519.peg.2846 or g.3519.peg.2245 or g.3519.peg.1959 or g.3519.peg.2570) or (g.3519.peg.1911 or g.3519.peg.1779)

96. 3-hydroxyacyl-CoA dehydrogenase (2-Methylacetoacetyl-CoA) (HACD9), EC 1.1.1.178, 1.1.1.35
   (2S,3S)-3-hydroxy-2-methylbutanoyl-CoA(4-) + NAD+ <-> 2-methylacetoacetyl-CoA(4-) + H+ + NADH  (cytosol)
   Genes: ((g.3519.peg.1779 or g.3519.peg.1911) and (g.3519.peg.3140 or g.3519.peg.3410 or g.3519.peg.2846 or g.3519.peg.1911 or g.3519.peg.1779 or g.3519.peg.972)) or (g.3519.peg.3410 or g.3519.peg.2846 or g.3519.peg.3140 or g.3519.peg.972 or g.3519.peg.1911 or g.3519.peg.1779)

97. fatty-acid--CoA ligase (tetradecanoate) (FACOAL140)
   ATP + CoA + tetradecanoate (n-C14:0) <-> AMP + Diphosphate + Tetradecanoyl-CoA (n-C14:0CoA)  (cytosol)
   Genes: g.3519.peg.2088 or g.3519.peg.2483 or g.3519.peg.2756 or g.3519.peg.569 or g.3519.peg.3289

98. fatty-acid--CoA ligase (hexadecanoate) (FACOAL160), EC 6.2.1.3
   ATP + CoA + Hexadecanoate (n-C16:0) <-> AMP + Palmitoyl-CoA (n-C16:0CoA) + Diphosphate  (cytosol)
   Genes: g.3519.peg.3289 or g.3519.peg.569 or g.3519.peg.2756 or g.3519.peg.2483 or g.3519.peg.2088

99. Fatty-Acid- Coenzyme A Ligase (Hexadecenoate) (FACOAL161)
   ATP + CoA + Hexadecenoate (n-C16:1) <-> AMP + Hexadecenoyl-CoA (n-C16:1CoA) + Diphosphate  (cytosol)
   Genes: g.3519.peg.569 or g.3519.peg.3289 or g.3519.peg.2088 or g.3519.peg.2756 or g.3519.peg.2483

100. fatty-acid--CoA ligase (octadecanoate) (FACOAL180), EC 6.2.1.3
   ATP + CoA + octadecanoate (n-C18:0) <-> AMP + Diphosphate + Stearoyl-CoA (n-C18:0CoA)  (cytosol)
   Genes: g.3519.peg.569 or g.3519.peg.3289 or g.3519.peg.2088 or g.3519.peg.2756 or g.3519.peg.2483

101. fatty-acid--CoA ligase (octadecenoate) (FACOAL181)
   ATP + CoA + octadecenoate (n-C18:1) <-> AMP + Octadecenoyl-CoA (n-C18:1CoA) + Diphosphate  (cytosol)
   Genes: g.3519.peg.569 or g.3519.peg.3289 or g.3519.peg.2088 or g.3519.peg.2483 or g.3519.peg.2756

102. fatty-acid--CoA ligase (ANTEISO15) (FACOALAI15)
   ATP + CoA + Fatty acid (Anteiso-C15:0) <-> fa4coa,Anteiso-C15:0 CoA Anteisopentadecanoyl-CoA + AMP + Diphosphate  (cytosol)
   Genes: g.3519.peg.3289 or g.3519.peg.569 or g.3519.peg.2483 or g.3519.peg.2756 or g.3519.peg.2088

103. fatty-acid--CoA ligase (ANTEISO17) (FACOALAI17)
   ATP + CoA + Fatty acid (Anteiso-C17:0) <-> fa12coa,Anteiso-C17:0 CoA Anteisoheptadecanoyl-CoA + AMP + Diphosphate  (cytosol)
   Genes: g.3519.peg.2088 or g.3519.peg.2483 or g.3519.peg.2756 or g.3519.peg.569 or g.3519.peg.3289

104. fatty-acid--CoA ligase (ISO14) (FACOALI14)
   ATP + CoA + Fatty acid (Iso-C14:0) <-> AMP + fa1coa,Iso-C14:0 CoA Isotetradecanoyl-CoA + Diphosphate  (cytosol)
   Genes: g.3519.peg.2088 or g.3519.peg.2756 or g.3519.peg.2483 or g.3519.peg.569 or g.3519.peg.3289

105. fatty-acid--CoA ligase (ISO15) (FACOALI15)
   ATP + CoA + Fatty acid (Iso-C15:0) <-> AMP + fa3coa,Iso-C15:0 CoA Isopentadecanoyl-CoA + Diphosphate  (cytosol)
   Genes: g.3519.peg.569 or g.3519.peg.3289 or g.3519.peg.2088 or g.3519.peg.2483 or g.3519.peg.2756

106. fatty-acid--CoA ligase (ISO16) (FACOALI16)
   ATP + CoA + Fatty acid (iso-C16:0) <-> AMP + fa6coa,Iso-C16:0 CoA Isohexadecanoyl-CoA + Diphosphate  (cytosol)
   Genes: g.3519.peg.569 or g.3519.peg.3289 or g.3519.peg.2088 or g.3519.peg.2483 or g.3519.peg.2756

107. fatty-acid--CoA ligase (ISO17) (FACOALI17)
   ATP + CoA + Fatty acid (Iso-C17:0) <-> AMP + fa11coa, Iso-C17:0 CoA Isoheptadecanoyl-CoA + Diphosphate  (cytosol)
   Genes: g.3519.peg.2088 or g.3519.peg.2756 or g.3519.peg.2483 or g.3519.peg.569 or g.3519.peg.3289

108. 3-hydroxyacyl-CoA dehydrogenase (acetoacetyl-CoA) (HACD1), EC 1.1.1.35
   Acetoacetyl-CoA + H+ + NADH <-> (S)-3-hydroxybutanoyl-CoA(4-) + NAD+  (cytosol)
   Genes: ((g.3519.peg.1911 or g.3519.peg.1779) and (g.3519.peg.3410 or g.3519.peg.2846 or g.3519.peg.3140 or g.3519.peg.972 or g.3519.peg.1911 or g.3519.peg.1779)) or (g.3519.peg.972 or g.3519.peg.1911 or g.3519.peg.1779 or g.3519.peg.2846 or g.3519.peg.3410 or g.3519.peg.3140)

109. 3-hydroxyacyl-CoA dehydratase (3-hydroxybutanoyl-CoA) (ECOAH1), EC 4.2.1.150, 4.2.1.17, 4.2.1.55
   (S)-3-hydroxybutanoyl-CoA(4-) <-> crotonoyl-CoA(4-) + H2O  (cytosol)
   Genes: g.3519.peg.2570 or g.3519.peg.1959 or g.3519.peg.2245 or g.3519.peg.2846 or g.3519.peg.3157 or g.3519.peg.1827

110. 3-hydroxyacyl-CoA dehydrogenase (3-oxohexanoyl-CoA) (HACD2), EC 1.1.1.211, 1.1.1.35
   3-Oxohexanoyl-CoA + H+ + NADH <-> (S)-3-Hydroxyhexanoyl-CoA + NAD+  (cytosol)
   Genes: ((g.3519.peg.3140 or g.3519.peg.3410 or g.3519.peg.2846 or g.3519.peg.1911 or g.3519.peg.1779 or g.3519.peg.972) and (g.3519.peg.1779 or g.3519.peg.1911)) or (g.3519.peg.3140 or g.3519.peg.2846 or g.3519.peg.3410 or g.3519.peg.1779 or g.3519.peg.1911 or g.3519.peg.972)

111. 3-hydroxyacyl-CoA dehydrogenase (3-oxooctanoyl-CoA) (HACD3), EC 1.1.1.211, 1.1.1.35
   3-Oxooctanoyl-CoA + H+ + NADH <-> (S)-3-Hydroxyoctanoyl-CoA + NAD+  (cytosol)
   Genes: ((g.3519.peg.1779 or g.3519.peg.1911 or g.3519.peg.972 or g.3519.peg.3140 or g.3519.peg.3410 or g.3519.peg.2846) and (g.3519.peg.1911 or g.3519.peg.1779)) or (g.3519.peg.1779 or g.3519.peg.1911 or g.3519.peg.972 or g.3519.peg.3140 or g.3519.peg.2846 or g.3519.peg.3410)

112. 3-hydroxyacyl-CoA dehydratase (3-hydroxyoctanoyl-CoA) (ECOAH3), EC 4.2.1.17, 4.2.1.74
   (S)-3-Hydroxyoctanoyl-CoA <-> H2O + trans-Oct-2-enoyl-CoA  (cytosol)
   Genes: g.3519.peg.1959 or g.3519.peg.2570 or g.3519.peg.2245 or g.3519.peg.2846 or g.3519.peg.3157 or g.3519.peg.1827

113. acyl-CoA dehydrogenase (octanoyl-CoA), reversed (ACOAD3rev)
   H+ + NADH + trans-Oct-2-enoyl-CoA -> NAD+ + Octanoyl-CoA (n-C8:0CoA)  (cytosol)
   Genes: g.3519.peg.202

114. 3-hydroxyacyl-CoA dehydrogenase (3-oxodecanoyl-CoA) (HACD4), EC 1.1.1.211, 1.1.1.35
   3-Oxodecanoyl-CoA + H+ + NADH <-> (S)-3-Hydroxydecanoyl-CoA + NAD+  (cytosol)
   Genes: ((g.3519.peg.3410 or g.3519.peg.2846 or g.3519.peg.3140 or g.3519.peg.972 or g.3519.peg.1911 or g.3519.peg.1779) and (g.3519.peg.1779 or g.3519.peg.1911)) or (g.3519.peg.972 or g.3519.peg.1911 or g.3519.peg.1779 or g.3519.peg.2846 or g.3519.peg.3410 or g.3519.peg.3140)

115. 3-hydroxyacyl-CoA dehydratase (3-hydroxydecanoyl-CoA) (ECOAH4), EC 4.2.1.17, 4.2.1.74
   (S)-3-Hydroxydecanoyl-CoA <-> trans-Dec-2-enoyl-CoA + H2O  (cytosol)
   Genes: g.3519.peg.3157 or g.3519.peg.1827 or g.3519.peg.1959 or g.3519.peg.2570 or g.3519.peg.2245 or g.3519.peg.2846

116. acyl-CoA dehydrogenase (decanoyl-CoA), reversed (ACOAD4rev)
   trans-Dec-2-enoyl-CoA + H+ + NADH -> Decanoyl-CoA (n-C10:0CoA) + NAD+  (cytosol)
   Genes: g.3519.peg.202

117. 3-hydroxyacyl-CoA dehydrogenase (3-oxododecanoyl-CoA) (HACD5), EC 1.1.1.211, 1.1.1.35
   3-Oxododecanoyl-CoA + H+ + NADH <-> (S)-3-Hydroxydodecanoyl-CoA + NAD+  (cytosol)
   Genes: ((g.3519.peg.1779 or g.3519.peg.1911) and (g.3519.peg.972 or g.3519.peg.1911 or g.3519.peg.1779 or g.3519.peg.2846 or g.3519.peg.3410 or g.3519.peg.3140)) or (g.3519.peg.972 or g.3519.peg.1911 or g.3519.peg.1779 or g.3519.peg.2846 or g.3519.peg.3410 or g.3519.peg.3140)

118. 3-hydroxyacyl-CoA dehydratase (3-hydroxydodecanoyl-CoA) (ECOAH5), EC 4.2.1.17, 4.2.1.74
   (S)-3-Hydroxydodecanoyl-CoA <-> trans-Dodec-2-enoyl-CoA + H2O  (cytosol)
   Genes: g.3519.peg.2846 or g.3519.peg.2245 or g.3519.peg.1959 or g.3519.peg.2570 or g.3519.peg.3157 or g.3519.peg.1827

119. acyl-CoA dehydrogenase (dodecanoyl-CoA), reversed (ACOAD5rev)
   trans-Dodec-2-enoyl-CoA + H+ + NADH -> Dodecanoyl-CoA (n-C12:0CoA) + NAD+  (cytosol)
   Genes: g.3519.peg.202

120. 3-hydroxyacyl-CoA dehydrogenase (3-oxotetradecanoyl-CoA) (HACD6), EC 1.1.1.211, 1.1.1.35
   3-Oxotetradecanoyl-CoA + H+ + NADH <-> (S)-3-Hydroxytetradecanoyl-CoA + NAD+  (cytosol)
   Genes: ((g.3519.peg.1911 or g.3519.peg.1779 or g.3519.peg.972 or g.3519.peg.3140 or g.3519.peg.2846 or g.3519.peg.3410) and (g.3519.peg.1911 or g.3519.peg.1779)) or (g.3519.peg.1911 or g.3519.peg.1779 or g.3519.peg.972 or g.3519.peg.3140 or g.3519.peg.2846 or g.3519.peg.3410)

121. 3-hydroxyacyl-CoA dehydratase (3-hydroxytetradecanoyl-CoA) (ECOAH6), EC 4.2.1.17, 4.2.1.74
   (S)-3-Hydroxytetradecanoyl-CoA <-> H2O + trans-Tetradec-2-enoyl-CoA  (cytosol)
   Genes: g.3519.peg.2846 or g.3519.peg.2245 or g.3519.peg.2570 or g.3519.peg.1959 or g.3519.peg.3157 or g.3519.peg.1827

122. acyl-CoA dehydrogenase (tetradecanoyl-CoA), reversed (ACOAD6rev)
   H+ + NADH + trans-Tetradec-2-enoyl-CoA -> NAD+ + Tetradecanoyl-CoA (n-C14:0CoA)  (cytosol)
   Genes: g.3519.peg.202

123. 3-hydroxyacyl-CoA dehydrogenase (3-oxohexadecanoyl-CoA) (HACD7), EC 1.1.1.211, 1.1.1.35
   3-oxopalmitoyl-CoA(4-) + H+ + NADH <-> (S)-3-Hydroxyhexadecanoyl-CoA + NAD+  (cytosol)
   Genes: ((g.3519.peg.1911 or g.3519.peg.1779) and (g.3519.peg.972 or g.3519.peg.1911 or g.3519.peg.1779 or g.3519.peg.3410 or g.3519.peg.2846 or g.3519.peg.3140)) or (g.3519.peg.3410 or g.3519.peg.2846 or g.3519.peg.3140 or g.3519.peg.972 or g.3519.peg.1911 or g.3519.peg.1779)

124. 3-hydroxyacyl-CoA dehydratase (3-hydroxyhexadecanoyl-CoA) (ECOAH7), EC 4.2.1.17, 4.2.1.74
   (S)-3-Hydroxyhexadecanoyl-CoA <-> H2O + trans-Hexadec-2-enoyl-CoA  (cytosol)
   Genes: g.3519.peg.2570 or g.3519.peg.1959 or g.3519.peg.2245 or g.3519.peg.2846 or g.3519.peg.1827 or g.3519.peg.3157

125. acyl-CoA dehydrogenase (hexadecanoyl-CoA), irreversible (ACOAD7i)
   H+ + trans-Hexadec-2-enoyl-CoA + NADH -> NAD+ + Palmitoyl-CoA (n-C16:0CoA)  (cytosol)
   Genes: g.3519.peg.202

126. 3-hydroxyadipyl-CoA dehydrogenase (NADH) (HADPCOADH3), EC 1.1.1.157, 1.1.1.35
   (3S)-3-Hydroxyadipyl-CoA + NAD+ -> H+ + NADH + 3-Oxoadipyl-CoA  (cytosol)
   Genes: ((g.3519.peg.2846 or g.3519.peg.3410 or g.3519.peg.3140 or g.3519.peg.972 or g.3519.peg.1779 or g.3519.peg.1911) and (g.3519.peg.1911 or g.3519.peg.1779)) or (g.3519.peg.1911 or g.3519.peg.1779 or g.3519.peg.972 or g.3519.peg.3140 or g.3519.peg.2846 or g.3519.peg.3410)

127. beta-ketoacyl-ACP synthase (KAS14), EC 2.3.1.-, 2.3.1.179, 2.3.1.180
   Acetyl-ACP + H+ + Malonyl-[acyl-carrier protein] -> acyl carrier protein + Acetoacetyl-ACP + CO2  (cytosol)
   Genes: (g.3519.peg.2182 and unknown gene) or g.3519.peg.335

128. 3-oxoacyl-[acyl-carrier-protein] reductase (n-C4:0) (3OAR40), EC 1.1.1.100
   Acetoacetyl-ACP + H+ + NADPH <-> (3R)-3-Hydroxyacyl-[acyl-carrier protein] + NADP+  (cytosol)
   Genes: g.3519.peg.2239 or g.3519.peg.3458 or g.3519.peg.1173 or g.3519.peg.838 or g.3519.peg.809 or g.3519.peg.1485 or g.3519.peg.1292 or g.3519.peg.3237 or g.3519.peg.1209 or g.3519.peg.3080 or g.3519.peg.1395

129. 3-hydroxyacyl-[acyl-carrier-protein] dehydratase (n-C4:0) (3HAD40), EC 4.2.1.58
   (3R)-3-Hydroxyacyl-[acyl-carrier protein] -> But-2-enoyl-[acyl-carrier protein] + H2O  (cytosol)

130. enoyl-[acyl-carrier-protein] reductase (NADH) (n-C4:0) (EAR40x), EC 2.3.1.-
   But-2-enoyl-[acyl-carrier protein] + H+ + NADH -> Butyryl-ACP (n-C4:0ACP) + NAD+  (cytosol)
   Genes: g.3519.peg.2705

131. 3-oxoacyl-[acyl-carrier-protein] synthase (n-C6:0) (3OAS60), EC 2.3.1.86
   Butyryl-ACP (n-C4:0ACP) + H+ + Malonyl-[acyl-carrier protein] -> 3-Oxohexanoyl-[acyl-carrier protein] + acyl carrier protein + CO2  (cytosol)
   Genes: (g.3519.peg.2182 and unknown gene) or g.3519.peg.335

132. 3-oxoacyl-[acyl-carrier-protein] reductase (n-C6:0) (3OAR60), EC 1.1.1.100, 2.3.1.-, 2.3.1.85
   3-Oxohexanoyl-[acyl-carrier protein] + H+ + NADPH <-> (R)-3-Hydroxyhexanoyl-[acyl-carrier protein] + NADP+  (cytosol)
   Genes: g.3519.peg.1485 or g.3519.peg.809 or g.3519.peg.838 or g.3519.peg.1173 or g.3519.peg.2239 or g.3519.peg.3458 or g.3519.peg.1292 or g.3519.peg.1395 or g.3519.peg.3080 or g.3519.peg.3237 or g.3519.peg.1209

133. 3-hydroxyacyl-[acyl-carrier-protein] dehydratase (n-C6:0) (3HAD60), EC 2.3.1.-, 2.3.1.85, 2.3.1.86
   (R)-3-Hydroxyhexanoyl-[acyl-carrier protein] -> H2O + trans-Hex-2-enoyl-[acyl-carrier protein]  (cytosol)

134. enoyl-[acyl-carrier-protein] reductase (NADH) (n-C6:0) (EAR60x), EC 2.3.1.-
   H+ + NADH + trans-Hex-2-enoyl-[acyl-carrier protein] -> Hexanoyl-ACP (n-C6:0ACP) + NAD+  (cytosol)
   Genes: g.3519.peg.2705

135. 3-oxoacyl-[acyl-carrier-protein] synthase (n-C8:0) (3OAS80), EC 2.3.1.86
   H+ + Hexanoyl-ACP (n-C6:0ACP) + Malonyl-[acyl-carrier protein] -> 3-Oxooctanoyl-[acyl-carrier protein] + acyl carrier protein + CO2  (cytosol)
   Genes: (unknown gene and g.3519.peg.2182) or g.3519.peg.335

136. 3-oxoacyl-[acyl-carrier-protein] reductase (n-C8:0) (3OAR80), EC 1.1.1.100, 2.3.1.-, 2.3.1.85
   3-Oxooctanoyl-[acyl-carrier protein] + H+ + NADPH <-> (R)-3-Hydroxyoctanoyl-[acyl-carrier protein] + NADP+  (cytosol)
   Genes: g.3519.peg.3080 or g.3519.peg.3237 or g.3519.peg.1209 or g.3519.peg.1395 or g.3519.peg.1292 or g.3519.peg.1173 or g.3519.peg.2239 or g.3519.peg.3458 or g.3519.peg.1485 or g.3519.peg.838 or g.3519.peg.809

137. 3-hydroxyacyl-[acyl-carrier-protein] dehydratase (n-C8:0) (3HAD80), EC 2.3.1.-, 2.3.1.85, 2.3.1.86
   (R)-3-Hydroxyoctanoyl-[acyl-carrier protein] -> H2O + trans-Oct-2-enoyl-[acyl-carrier protein]  (cytosol)

138. enoyl-[acyl-carrier-protein] reductase (NADH) (n-C8:0) (EAR80x), EC 2.3.1.-
   H+ + NADH + trans-Oct-2-enoyl-[acyl-carrier protein] -> NAD+ + Octanoyl-ACP (n-C8:0ACP)  (cytosol)
   Genes: g.3519.peg.2705

139. 3-oxoacyl-[acyl-carrier-protein] synthase (n-C10:0) (3OAS100), EC 2.3.1.86
   H+ + Malonyl-[acyl-carrier protein] + Octanoyl-ACP (n-C8:0ACP) -> 3-Oxodecanoyl-[acyl-carrier protein] + acyl carrier protein + CO2  (cytosol)
   Genes: (unknown gene and g.3519.peg.2182) or g.3519.peg.335

140. 3-oxoacyl-[acyl-carrier-protein] reductase (n-C10:0) (3OAR100), EC 1.1.1.100, 2.3.1.-, 2.3.1.85
   3-Oxodecanoyl-[acyl-carrier protein] + H+ + NADPH <-> (R)-3-Hydroxydecanoyl-[acyl-carrier protein] + NADP+  (cytosol)
   Genes: g.3519.peg.1395 or g.3519.peg.3080 or g.3519.peg.3237 or g.3519.peg.1209 or g.3519.peg.1292 or g.3519.peg.1485 or g.3519.peg.838 or g.3519.peg.809 or g.3519.peg.1173 or g.3519.peg.2239 or g.3519.peg.3458

141. 3-hydroxyacyl-[acyl-carrier-protein] dehydratase (n-C10:0) (3HAD100), EC 2.3.1.-, 2.3.1.85, 2.3.1.86
   (R)-3-Hydroxydecanoyl-[acyl-carrier protein] -> H2O + trans-Dec-2-enoyl-[acyl-carrier protein]  (cytosol)

142. enoyl-[acyl-carrier-protein] reductase (NADH) (n-C10:0) (EAR100x), EC 2.3.1.-
   H+ + NADH + trans-Dec-2-enoyl-[acyl-carrier protein] -> Decanoyl-ACP (n-C10:0ACP) + NAD+  (cytosol)
   Genes: g.3519.peg.2705

143. 3-oxoacyl-[acyl-carrier-protein] synthase (n-C12:0) (3OAS120), EC 2.3.1.86
   Decanoyl-ACP (n-C10:0ACP) + H+ + Malonyl-[acyl-carrier protein] -> 3-Oxododecanoyl-[acyl-carrier protein] + acyl carrier protein + CO2  (cytosol)
   Genes: (unknown gene and g.3519.peg.2182) or g.3519.peg.335

144. 3-oxoacyl-[acyl-carrier-protein] reductase (n-C12:0) (3OAR120), EC 1.1.1.100, 2.3.1.-, 2.3.1.85
   3-Oxododecanoyl-[acyl-carrier protein] + H+ + NADPH <-> (R)-3-Hydroxydodecanoyl-[acyl-carrier protein] + NADP+  (cytosol)
   Genes: g.3519.peg.1292 or g.3519.peg.838 or g.3519.peg.809 or g.3519.peg.1485 or g.3519.peg.2239 or g.3519.peg.3458 or g.3519.peg.1173 or g.3519.peg.1395 or g.3519.peg.3237 or g.3519.peg.1209 or g.3519.peg.3080

145. 3-hydroxyacyl-[acyl-carrier-protein] dehydratase (n-C12:0) (3HAD120), EC 2.3.1.-, 2.3.1.85, 2.3.1.86
   (R)-3-Hydroxydodecanoyl-[acyl-carrier protein] -> H2O + trans-Dodec-2-enoyl-[acyl-carrier protein]  (cytosol)

146. enoyl-[acyl-carrier-protein] reductase (NADH) (n-C12:0) (EAR120x), EC 2.3.1.-
   H+ + NADH + trans-Dodec-2-enoyl-[acyl-carrier protein] -> Dodecanoyl-ACP (n-C12:0ACP) + NAD+  (cytosol)
   Genes: g.3519.peg.2705

147. Fatty Acid Synthase Polyunsaturated Fatty Acid Biosynthesis (r1315)
   3-Hydroxystearoyl-ACP -> (2E)-Octadecenoyl-ACP + H2O  (cytosol)
   Genes: g.3519.peg.2457